Pyruvate metabolism in Corynebacterium variabile (strain DSM 44702 / JCM 12073 / NCIMB 30131)
Subsystem of Path2Models BMID000000141302, a genome-scale metabolic model of Corynebacterium variabile (strain DSM 44702 / JCM 12073 / NCIMB 30131). It holds 39 reactions and 64 genes.
The model assigns no subsystems; reactions are grouped by the KEGG pathway of their KEGG reaction, so a group may be only a fragment of its pathway. Arrows are two-way because the pipeline did not curate directions.

1. Acetyl-CoA:acetyl-CoA C-acetyltransferase (MNXR341_i), EC 2.3.1.16, 2.3.1.9
   CoA + acetoacetyl-CoA(4-) <-> 2 acetyl-CoA(4-)  (intracellular)
   Genes: CVAR_0288 or CVAR_0893 or CVAR_0954 or CVAR_1234 or CVAR_2084 or CVAR_2937
   KEGG R00238

2. acetyl-CoA:enzyme N6-(dihydrolipoyl)lysine S-acetyltransferase (MNXR15075_i), EC 2.3.1.12
   dihydrolipoylprotein + acetyl-CoA(4-) <-> CoA + [Dihydrolipoyllysine-residue acetyltransferase] S-acetyldihydrolipoyllysine  (intracellular)
   Genes: CVAR_0938 or CVAR_0936 or CVAR_0937 or CVAR_0939 or CVAR_1084 or CVAR_2769
   KEGG R02569

3. R03270 (MNXR59470_i), EC 1.2.4.1
   H(+) + [Dihydrolipoyllysine-residue acetyltransferase] S-acetyldihydrolipoyllysine + Thiamine diphosphate <-> 2-Hydroxyethyl-ThPP + Enzyme N6-(lipoyl)lysine  (intracellular)
   Genes: CVAR_0936 or CVAR_0937 or CVAR_1084 or CVAR_0938 or CVAR_0939 or CVAR_2769
   KEGG R03270

4. pyruvate:thiamin diphosphate acetaldehydetransferase (decarboxylating) (MNXR59103_i), EC 1.2.4.1, 2.2.1.6, 4.1.1.1
   H(+) + H(+) + pyruvate + Thiamine diphosphate <-> CO(2) + 2-Hydroxyethyl-ThPP  (intracellular)
   Genes: CVAR_0936 or CVAR_0937 or CVAR_1084 or CVAR_1780 or CVAR_1781 or CVAR_0938 or CVAR_0939 or CVAR_2769 or MetaCyc_GHOU_863_MONOMER or MetaCyc_GHOU_977_MONOMER or MetaCyc_GHOU_978_MONOMER or MetaCyc_GHOU_1134_MONOMER
   KEGG R00014

5. GTP:oxaloacetate carboxy-lyase (adding GTP;phosphoenolpyruvate-forming) (MNXR55831_i), EC 4.1.1.32
   H(+) + oxaloacetate + GTP <-> CO(2) + GDP(2-) + phosphoenolpyruvate  (intracellular)
   Genes: CVAR_0267 or CVAR_1480 or MetaCyc_GHOU_279_MONOMER
   KEGG R00431

6. ITP:oxaloacetate carboxy-lyase (adding ITP; phosphoenolpyruvate-forming) (MNXR57656_i), EC 4.1.1.32, 4.1.1.49
   H(+) + CO(2) + phosphoenolpyruvate + IDP <-> ITP(3-) + oxaloacetate  (intracellular)
   Genes: CVAR_0267 or CVAR_1480
   KEGG R00726

7. (S)-malate:NAD+ oxidoreductase (MNXR3464_i), EC 1.1.1.299, 1.1.1.37, 1.1.1.38
   H(+) + NADH(2-) + oxaloacetate <-> NAD(+) + (S)-malate  (intracellular)
   Genes: CVAR_0899 or MetaCyc_GHOU_940_MONOMER
   KEGG R00342

8. (S)-malate hydro-lyase (fumarate-forming) (MNXR2338_i), EC 4.2.1.2
   H2O + fumarate(2-) <-> (S)-malate  (intracellular)
   Genes: CVAR_1922 or MetaCyc_GHOU_1994_MONOMER
   KEGG R01082

9. (S)-Malate:(acceptor) oxidoreductase (MNXR59231_i), EC 1.1.5.4, 1.1.99.16
   H(+) + FAD + (S)-malate <-> H(+) + FADH2 + oxaloacetate  (intracellular)
   Genes: CVAR_1651
   KEGG R01257

10. Pyruvate:carbon-dioxide ligase (ADP-forming) (MNXR4112_i), EC 6.4.1.1
   pyruvate + ATP + bicarbonate <-> H(+) + oxaloacetate + ADP + phosphate  (intracellular)
   Genes: CVAR_0553 or MetaCyc_GHOU_571_MONOMER
   KEGG R00344

11. phosphate:oxaloacetate carboxy-lyase (adding phosphate;phosphoenolpyruvate-forming) (MNXR4381_i), EC 4.1.1.31
   H(+) + oxaloacetate + phosphate <-> CO(2) + H2O + phosphoenolpyruvate  (intracellular)
   Genes: CVAR_1480 or CVAR_0267
   KEGG R00345

12. pyruvate:ubiquinone oxidoreductase (MNXR35807_i), EC 1.2.5.1
   H2O + pyruvate + Ubiquinone <-> CO(2) + acetate + Ubiquinol  (intracellular)
   Genes: CVAR_0825
   KEGG R03145

13. ATP:acetate phosphotransferase (MNXR390_i), EC 2.7.2.1, 2.7.2.15
   acetyl phosphate(2-) + ADP <-> acetate + ATP  (intracellular)
   Genes: CVAR_0456 or MetaCyc_GHOU_472_MONOMER
   KEGG R00315

14. Acetyl phosphate phosphohydrolase (MNXR461_i), EC 3.6.1.7
   H2O + acetyl phosphate(2-) <-> H(+) + acetate + phosphate  (intracellular)
   Genes: CVAR_1725
   KEGG R00317

15. diphosphate:acetate phosphotransferase (MNXR8294_i), EC 2.7.2.12
   acetyl phosphate(2-) + phosphate <-> diphosphate(3-) + acetate  (intracellular)
   Genes: CVAR_0456
   KEGG R00320

16. (S)-lactate:oxygen 2-oxidoreductase (decarboxylating) (MNXR3257_i), EC 1.13.12.4
   CO(2) + H2O + acetate <-> (S)-lactate + dioxygen  (intracellular)
   Genes: MetaCyc_GHOU_1515_MONOMER
   KEGG R00319

17. (S)-Lactate:NAD+ oxidoreductase (MNXR3215_i), EC 1.1.1.27
   H(+) + NADH(2-) + pyruvate <-> (S)-lactate + NAD(+)  (intracellular)
   Genes: CVAR_2864 or CVAR_0548 or CVAR_1081 or MetaCyc_GHOU_2947_MONOMER
   KEGG R00703

18. (S)-Lactate:ferricytochrome-c 2-oxidoreductase (MNXR3190_i), EC 1.1.2.3
   2 H(+) + pyruvate + 2 ferrocytochrome c <-> (S)-lactate + 2 ferricytochrome c  (intracellular)
   Genes: CVAR_0548 or CVAR_1081 or CVAR_2864
   KEGG R00196

19. (S)-Lactate:oxaloacetate oxidoreductase (MNXR6946_i), EC 1.1.99.7
   pyruvate + (S)-malate <-> (S)-lactate + oxaloacetate  (intracellular)
   Genes: CVAR_0548 or CVAR_1081 or CVAR_2864
   KEGG R01447

20. (S)-lactaldehyde:NAD+ oxidoreductase (MNXR3204_i), EC 1.2.1.-, 1.2.1.21, 1.2.1.22
   H2O + (S)-lactaldehyde + NAD(+) <-> 2 H(+) + NADH(2-) + (S)-lactate  (intracellular)
   KEGG R01446

21. enzyme N6-(dihydrolipoyl)lysine:NAD+ oxidoreductase (MNXR60456_i), EC 1.8.1.4
   H(+) + NADH(2-) + Enzyme N6-(lipoyl)lysine <-> dihydrolipoylprotein + NAD(+)  (intracellular)
   Genes: CVAR_0939 or CVAR_2769 or CVAR_1123 or CVAR_0936 or CVAR_0937 or CVAR_0938 or CVAR_1084
   KEGG R07618

22. (R)-Lactate:NAD+ oxidoreductase (MNXR3212_i), EC 1.1.1.28
   H(+) + NADH(2-) + pyruvate <-> (R)-lactate + NAD(+)  (intracellular)
   Genes: CVAR_1383 or CVAR_1388 or CVAR_1899 or MetaCyc_GHOU_1440_MONOMER or MetaCyc_GHOU_1445_MONOMER or MetaCyc_GHOU_1971_MONOMER
   KEGG R00704

23. (S)-malate:NAD+ oxidoreductase (decarboxylating) (MNXR3470_i), EC 1.1.1.38, 1.1.1.39, 1.1.1.40, 4.1.1.3
   NAD(+) + (S)-malate <-> NADH(2-) + CO(2) + pyruvate  (intracellular)
   Genes: MetaCyc_GHOU_1871_MONOMER
   KEGG R00214

24. pyruvate:ferredoxin 2-oxidoreductase (CoA-acetylating) (MNXR56605_i), EC 1.2.7.-, 1.2.7.1
   H(+) + CO(2) + reduced ferredoxin + acetyl-CoA(4-) <-> CoA + oxidized ferredoxin + pyruvate  (intracellular)
   Genes: CVAR_0936 or CVAR_0937 or CVAR_0938 or CVAR_0939 or CVAR_1084 or CVAR_2769
   KEGG R01196

25. ATP:pyruvate 2-O-phosphotransferase (MNXR4545_i), EC 2.7.1.40
   pyruvate + ATP <-> H(+) + ADP + phosphoenolpyruvate  (intracellular)
   Genes: CVAR_1215 or CVAR_0918 or CVAR_0589 or MetaCyc_GHOU_1268_MONOMER
   KEGG R00200

26. ATP:pyruvate,water phosphotransferase (MNXR4414_i), EC 2.7.9.2
   H2O + pyruvate + ATP <-> 2 H(+) + AMP + phosphoenolpyruvate + phosphate  (intracellular)
   Genes: CVAR_0589 or CVAR_1215 or MetaCyc_GHOU_608_MONOMER
   KEGG R00199

27. NTP:pyruvate O2-phosphotransferase (MNXR15015_i), EC 2.7.1.40
   pyruvate + ribonucleoside triphosphate <-> ribonucleoside diphosphate + phosphoenolpyruvate  (intracellular)
   Genes: CVAR_1215 or CVAR_0589
   KEGG R02320

28. ATP:oxaloacetate carboxy-lyase (transphosphorylating;phosphoenolpyruvate-forming) (MNXR4383_i), EC 4.1.1.49
   CO(2) + ADP + phosphoenolpyruvate <-> ATP + oxaloacetate  (intracellular)
   Genes: CVAR_0267 or CVAR_1480
   KEGG R00341

29. oxaloacetate carboxy-lyase (pyruvate-forming) (MNXR3932_i), EC 1.1.1.38, 1.1.1.40, 4.1.1.-, 4.1.1.3
   H(+) + oxaloacetate <-> CO(2) + pyruvate  (intracellular)
   Genes: CVAR_0553 or MetaCyc_GHOU_1831_MONOMER
   KEGG R00217, R00219

30. (S)-Malate:NADP+ oxidoreductase(oxaloacetate-decarboxylating) (MNXR3471_i), EC 1.1.1.38, 1.1.1.39, 1.1.1.40, 4.1.1.3
   CO(2) + pyruvate + NADPH <-> NADP(+) + (S)-malate  (intracellular)
   KEGG R00216

31. acetyl-CoA:glyoxylate C-acetyltransferase (thioester-hydrolysing, carboxymethyl-forming) (MNXR3388_i), EC 2.3.3.9, 4.1.3.2
   H2O + acetyl-CoA(4-) + glyoxylate <-> H(+) + CoA + (S)-malate  (intracellular)
   Genes: CVAR_2766 or MetaCyc_GHOU_2847_MONOMER
   KEGG R00472

32. (S)-malate:NADP+ oxidoreductase (MNXR3468_i), EC 1.1.1.299, 1.1.1.82
   H(+) + oxaloacetate + NADPH <-> NADP(+) + (S)-malate  (intracellular)
   Genes: CVAR_0899
   KEGG R00343

33. Acetyl-CoA:formate C-acetyltransferase (MNXR4175_i), EC 1.97.1.4, 2.3.1.54
   CoA + pyruvate <-> acetyl-CoA(4-) + formate  (intracellular)
   Genes: CVAR_0936 or CVAR_0937 or CVAR_0938 or CVAR_0939 or CVAR_1084 or CVAR_2769
   KEGG R00212

34. acetyl-CoA:3-methyl-2-oxobutanoate C-acetyltransferase (thioester-hydrolysing, carboxymethyl-forming) (MNXR3135_i), EC 2.3.3.13, 4.1.3.12
   H2O + acetyl-CoA(4-) + 3-methyl-2-oxobutanoate <-> H(+) + CoA + (2S)-2-isopropylmalate(2-)  (intracellular)
   Genes: CVAR_2506 or MetaCyc_GHOU_2584_MONOMER
   KEGG R01213

35. acetyl-CoA:phosphate acetyltransferase (MNXR4502_i), EC 2.3.1.8
   CoA + acetyl phosphate(2-) <-> acetyl-CoA(4-) + phosphate  (intracellular)
   Genes: CVAR_0455 or MetaCyc_GHOU_471_MONOMER
   KEGG R00230

36. Acetyl-CoA:carbon-dioxide ligase (ADP-forming) (MNXR358_i), EC 6.4.1.2
   H(+) + malonyl-CoA(5-) + ADP + phosphate <-> acetyl-CoA(4-) + ATP + bicarbonate  (intracellular)
   Genes: CVAR_0607 or CVAR_2091 or CVAR_2208 or CVAR_2518
   KEGG R00742

37. acetaldehyde:NAD+ oxidoreductase (CoA-acetylating) (MNXR353_i), EC 1.2.1.10
   H(+) + NADH(2-) + acetyl-CoA(4-) <-> CoA + acetaldehyde + NAD(+)  (intracellular)
   KEGG R00228

38. Acetaldehyde:NAD+ oxidoreductase (MNXR657_i), EC 1.17.1.4, 1.2.1.18, 1.2.1.19, 1.2.1.21, 1.2.1.22, 1.2.1.24, 1.2.1.28, 1.2.1.3, 1.2.1.31, 1.2.1.32, 1.2.1.36, 1.2.1.39, 1.2.1.41, 1.2.1.46, 1.2.1.47, 1.2.1.48, 1.2.1.5, 1.2.1.69, 1.2.1.8, 1.5.1.12
   H2O + acetaldehyde + NAD(+) <-> 2 H(+) + NADH(2-) + acetate  (intracellular)
   KEGG R00710

39. Succinate:ubiquinone oxidoreductase (MNXR35686_i), EC 1.3.5.1
   succinate(2-) + Ubiquinone <-> Ubiquinol + fumarate(2-)  (intracellular)
   Genes: CVAR_2761 or CVAR_2762 or CVAR_2763
   KEGG R02164